Proteasome - Pseudonocardia sp. EC080610-09
KEGG pathway pseq03050
Organism: Pseudonocardia sp. EC080610-09 (Prokaryotes > Bacteria > Actinomycetota > Pseudonocardia)
Genes are placed on KEGG's reference pathway by orthology. The organism may not use every step.
Class: Genetic Information Processing > Folding, sorting and degradation

The proteasome is a protein-destroying apparatus involved in many essential cellular functions, such as regulation of cell cycle, cell differentiation, signal transduction pathways, antigen processing for appropriate immune responses, stress signaling, inflammatory responses, and apoptosis. It is capable of degrading a variety of cellular proteins in a rapid and timely fashion and most substrate proteins are modified by ubiquitin before their degradation by the proteasome. The proteasome is a large protein complex consisting of a proteolytic core called the 20S particle and ancillary factors that regulate its activity in various ways. The most common form is the 26S proteasome containing one 20S core particle and two 19S regulatory particles that enable the proteasome to degrade ubiquitinated proteins by an ATP-dependent mechanism. Another form is the immunoproteasome containing two 11S regulatory particles, PA28 alpha and PA28 beta, which are induced by interferon gamma under the conditions of intensified immune response. Other regulatory particles include PA28 gamma and PA200. Although PA28 gamma also belongs to a family of activators of the 20S proteasome, it is localized within the nucleus and forms a homoheptamer. PA28 gamma has been implicated in the regulation of cell cycle progression and apoptosis. PA200 has been identified as a large nuclear protein that stimulates proteasomal hydrolysis of peptides.

Genes:
  AD006_18705: ATPase AAA [K13527]
  AD006_18790: proteasome subunit alpha [K03432; EC 3.4.25.1]
  AD006_01695: proteasome subunit beta [K03433; EC 3.4.25.1]
  AD006_18785: proteasome subunit beta [K03433; EC 3.4.25.1]
